A KEGG organism pathway
Organism: Escherichia coli O18:K1:H7 IHE3034 (ExPEC) (Prokaryotes > Bacteria > Enterobacteria > Escherichia)
Derived from the reference map by orthology, which does not show that the pathway is active here.

Interactions and regulation (reference wiring, genes placed by orthology):
* Sulfate/Thiosulfate is linked to the complex of cysA + cysW + cysT + cysP (relation type not given).
* Orthophosphate is linked to the complex of pstB + pstA + pstC + pstS (relation type not given).
* L-Lysine/L-Arginine/L-Ornithine is linked to the complex of argT + hisQ + hisM + hisP (relation type not given).
* L-Glutamine is linked to the complex of glnQ + glnP + glnH (relation type not given).
* Orthophosphoric monoester is linked to the complex of phnC + phnE + phnD (relation type not given).
* L-Histidine is linked to the complex of hisP + hisQ + hisM + hisJ (relation type not given).
* Capsular polysaccharide is linked to the complex of ECOK1_3371 [kpsM] + kpsT + kpsE (relation type not given).
* Taurine is linked to the complex of tauB + tauC + tauA (relation type not given).
* Alkanesulfonate is linked to the complex of ssuB + ssuC + hisQ (relation type not given).
* L-Arginine is linked to the complex of artP + artQ + artM + artI + artJ (relation type not given).
* L-Glutamate/L-Aspartate is linked to the complex of gltL + gltJ + gltK + gltI (relation type not given).
* Spermidine/Putrescine is linked to the complex of potA + potB + potC + potD (relation type not given).
* Thiamine is linked to the complex of thiQ + thiP + thiB (relation type not given).
* Molybdate is linked to the complex of modF + modC + modB + modA (relation type not given).
* L-Cystine is linked to the complex of yecC + ECOK1_2035 [tcyB] + fliY (relation type not given).
* L-Amino acid is linked to the complex of ECOK1_3692 [aapP] + ECOK1_3691 [aapM] + ECOK1_3690 [aapQ] + ECOK1_3689 [aapJ] (relation type not given).
* Lipoprotein is linked to the complex of lolD + lolC/lolE (relation type not given).
* Putrescine is linked to the complex of potI + potG + potF + potH (relation type not given).
* Lipopolysaccharide is linked to the complex of lptB + ECOK1_4779 [lptG]/ECOK1_3398 [lptG] + ECOK1_3399 [lptF]/ECOK1_4778 [lptF] (relation type not given).
* Heme is linked to the complex of ccmA + ccmB + ccmC (relation type not given).
* Maltose/Maltodextrin is linked to the complex of malK/ECOK1_1533 [msmX] + malG + malF + malE (relation type not given).
* Betaine/Choline/L-Proline is linked to the complex of proV + proW + proX (relation type not given).
* Betaine/Choline/L-Proline is linked to the complex of ECOK1_2359 [opuA] + ECOK1_2358 [opuBD]/ECOK1_2360 [opuBD] + ECOK1_2361 [opuC] (relation type not given).
* Galactose oligosaccharide/Cyclomaltodextrin/Maltodextrin is linked to malK/ECOK1_1533 [msmX] (relation type not given).
* L-Valine/L-Leucine/L-Isoleucine is linked to the complex of livF + livG + livM + ECOK1_3879 [livH] + livK/livJ (relation type not given).
* Melibiose/Raffinose/Isomaltotriose is linked to ECOK1_1533 [msmX] (relation type not given).
* Mannitol/D-Sorbitol is linked to malK/ECOK1_1533 [msmX] (relation type not given).
* D-Methionine is linked to the complex of metN + metI + metQ/nlpA (relation type not given).
* Sucrose/Maltose/alpha,alpha-Trehalose is linked to ECOK1_1533 [msmX] (relation type not given).
* Oligopeptide is linked to the complex of oppF + oppD + oppC + oppB + oppA/mppA (relation type not given).
* Dipeptide/Heme/5-Aminolevulinate is linked to the complex of dppF + dppD + dppC + dppB + dppA (relation type not given).
* alpha,alpha-Trehalose/Maltose is linked to malK (relation type not given).
* Glutathione is linked to the complex of ECOK1_0831 [gsiA] + ECOK1_0834 [gsiD] + ECOK1_0833 [gsiC] + ECOK1_0832 [gsiB] (relation type not given).
* Nickel(2+) is linked to the complex of nikE + nikD + nikC + nikB + nikA (relation type not given).
* Cellobiose is linked to ECOK1_1533 [msmX] (relation type not given).
* alpha-1,5-L-Arabinobiose/alpha-1,5-L-Arabinotriose/alpha-1,5-L-Arabinotetraose is linked to ECOK1_1533 [msmX] (relation type not given).
* Chitobiose is linked to ECOK1_1533 [msmX] (relation type not given).
* Phospholipid is linked to the complex of yrbF + yrbE + ttg2D + ECOK1_3614 [mlaD] + yrbB (relation type not given).
* Vitamin B12 is linked to the complex of btuD + btuC + btuF (relation type not given).
* Coelichelin/Fe-enterobactin is linked to the complex of fepB + fepD + fepC + fepG (relation type not given).
* Fe(III)hydroxamate is linked to the complex of fhuD + fhuB + fhuC (relation type not given).
* D-Glucose/D-Mannose is linked to ECOK1_1533 [msmX] (relation type not given).
* Zinc cation is linked to the complex of znuC + znuB + znuA (relation type not given).
* Fe2+/Manganese is linked to the complex of sitB + sitD + sitC + sitA (relation type not given).
* L-Arabinose is linked to the complex of araG + araH + araF (relation type not given).
* Methyl beta-D-galactoside is linked to the complex of mglA + mglC + mglB (relation type not given).
* D-Xylose is linked to the complex of xylG + xylH + xylF (relation type not given).
* AI-2/D-Ribose/D-Xylose is linked to the complex of rbsA/ECOK1_3672 [rbsA] + rbsC/ECOK1_3671 [rbsC] + rbsB/ECOK1_3673 [rbsB] (relation type not given).
* D-Galactofuranose is linked to the complex of ECOK1_4743 [ytfQ] + ECOK1_4744 [ytfR] + ECOK1_4746 [ytfT]/ECOK1_4745 [ytfT] (relation type not given).
* D-Allose is linked to the complex of ECOK1_4600 [alsA] + ECOK1_4601 [alsB] (relation type not given).
* Biotin is linked to the complex of ECOK1_3313 [ecfT] + ECOK1_3314 [ecfA1] + ECOK1_3316 [ecfA2] (relation type not given).
* sn-Glycerol 3-phosphate is linked to the complex of ugpC + ECOK1_3873 [ugpE] + ugpA + ugpB (relation type not given).

Genes:
* cysP (ECOK1_2741): sulfate/thiosulfate ABC transporter, periplasmic sulfate/thiosulfate-binding protein [K02048]
* sbp (ECOK1_4385): sulfate-binding protein [K23163]
* cysT (ECOK1_2740): sulfate ABC transporter, permease protein CysT [K02046]
* cysW (ECOK1_2739): sulfate/thiosulfate ABC transporter, permease protein CysW [K02047]
* cysA (ECOK1_2738): sulfate/thiosulfate ABC transporter, ATP-binding protein [K02045; EC 7.3.2.3]
* tauA (ECOK1_0347): taurine ABC transporter, periplasmic taurine-binding protein [K15551]
* tauC (ECOK1_0349): taurine uptake ABC transporter, permease protein [K15552]
* tauB (ECOK1_0348): taurine ABC transporter, ATP-binding protein [K10831; EC 7.6.2.7]
* hisQ (ECOK1_1003): ABC transporter, periplasmic substrate-binding protein, aliphatic sulfonates family [K15553]
* ssuC (ECOK1_1001): putative sulfonate ABC transporter, permease protein [K15554]
* ssuB (ECOK1_1000): ABC transporter, ATP-binding protein [K15555; EC 7.6.2.14]
* modA (ECOK1_0764): molybdate ABC transporter, periplasmic molybdate-binding protein [K02020]
* modB (ECOK1_0765): molybdate ABC transporter, permease protein [K02018]
* modC (ECOK1_0766): molybdate ABC transporter, ATP-binding protein [K02017; EC 7.3.2.5]
* modF (ECOK1_0760): ABC transporter, ATP-binding protein [K05776]
* thiB (ECOK1_0069): thiamine/thiamine pyrophosphate ABC transporter, periplasmic thiamine/thiamine pyrophospate-binding protein [K02064]
* thiP (ECOK1_0068): thiamine/thiamine pyrophosphate ABC transporter, permease protein [K02063]
* thiQ (ECOK1_0067): thiamine ABC transporter, ATP-binding protein [K02062; EC 7.6.2.15]
* potD (ECOK1_1231): spermidine/putrescine ABC transporter, periplasmic spermidine/putrescine-binding protein [K11069]
* potC (ECOK1_1232): spermidine/putrescine ABC transporter, permease protein PotC [K11070]
* potB (ECOK1_1233): spermidine/putrescine ABC transporter, permease protein PotB [K11071]
* potA (ECOK1_1234): spermidine/putrescine ABC transporter, ATP-binding protein [K11072; EC 7.6.2.11]
* potF (ECOK1_0856): putrescine ABC transporter, periplasmic putrescine-binding protein [K11073]
* potI (ECOK1_0859): putrescine ABC transporter, permease protein PotI [K11074]
* potH (ECOK1_0858): putrescine ABC transporter, permease protein PotH [K11075]
* potG (ECOK1_0857): putrescine ABC transporter, ATP-binding protein [K11076; EC 7.6.2.16]
* proX (ECOK1_3047): glycine betaine/L-proline ABC transporter, periplasmic glycine betaine-binding protein [K02002]
* proW (ECOK1_3046): glycine betaine/L-proline ABC transporter, permease protein [K02001]
* proV (ECOK1_3045): glycine betaine/L-proline ABC transporter, ATP binding protein [K02000; EC 7.6.2.9]
* ECOK1_2361: ABC transporter, quaternary amine uptake transporter (QAT) family, substrate-binding protein [K05845]
* ECOK1_2358: ABC transporter, quaternary amine uptake (QAT) family, permease protein [K05846]
* ECOK1_2360: ABC transporter, quaternary amine uptake (QAT) family, permease protein [K05846]
* ECOK1_2359: ABC transporter, quaternary amine uptake (QAT) family, ATP-binding protein [K05847; EC 7.6.2.9]
* malE (ECOK1_4520): maltose/maltodextrin-binding periplasmic protein MalE [K10108]
* malF (ECOK1_4519): maltose/maltodextrin ABC transporter, permease protein MalF [K10109]
* malG (ECOK1_4518): maltose/maltodextrin ABC transporter, permease protein MalG [K10110]
* malK (ECOK1_4521): maltose/maltodextrin ABC transporter, ATP-binding protein MalK [K10111; EC 7.5.2.-]
* ECOK1_1533: putative sugar ABC transporter, ATP-binding protein [K10112; EC 7.5.2.-]
* ECOK1_2892: putative sugar ABC transporter, periplasmic sugar-binding protein [K23545]
* ECOK1_2890: putative sugar ABC transporter, permease protein [K23546]
* ECOK1_2891: putative sugar ABC transporter, ATP-binding protein [K23547]
* ttg2D (ECOK1_3613): toluene tolerance protein Ttg2D [K07323]
* ECOK1_3614: Mce family protein [K02067]
* yrbE (ECOK1_3615): putative ABC transporter, permease protein [K02066]
* yrbB (ECOK1_3612): YrbB [K07122]
* yrbF (ECOK1_3616): ABC transporter, ATP-binding protein [K02065]
* rbsB (ECOK1_4200): ribose ABC transporter, periplasmic ribose-binding protein [K10439]
* ECOK1_3673: putative sugar ABC transporter, periplasmic sugar-binding protein [K10439]
* rbsC (ECOK1_4199): ribose ABC transporter, permease protein [K10440]
* ECOK1_3671: putative sugar ABC transporter, permease protein [K10440]
* rbsA (ECOK1_4198): ribose ABC transporter, ATP-binding protein [K10441; EC 7.5.2.7]
* ECOK1_3672: putative sugar ABC transporter, ATP-binding protein [K10441; EC 7.5.2.7]
* rbsD (ECOK1_4197): cytoplasmic D-ribose-binding protein RbsD [K06726; EC 5.4.99.62]
* araF (ECOK1_2016): L-arabinose ABC transporter, periplasmic L-arabinose-binding protein [K10537]
* araH (ECOK1_2014): L-arabinose ABC transporter, permease protein [K10538]
* araG (ECOK1_2015): L-arabinose ABC transporter, ATP-binding protein [K10539; EC 7.5.2.12]
* ECOK1_4743: putative sugar ABC transporter, periplasmic sugar-binding protein [K23508]
* ECOK1_4746: putative sugar ABC transporter, permease protein [K23509]
* ECOK1_4745: putative sugar ABC transporter, permease protein [K23509]
* ECOK1_4744: putative sugar ABC transporter, ATP-binding protein [K10820; EC 7.5.2.9]
* mglB (ECOK1_2381): galactose ABC transporter, periplasmic galactose-binding protein [K10540]
* mglC (ECOK1_2379): galactoside ABC transporter, permease protein [K10541]
* mglA (ECOK1_2380): galactoside ABC transporter, ATP-binding protein [K10542; EC 7.5.2.11]
* xylF (ECOK1_4013): D-xylose ABC transporter, periplasmic D-xylose-binding protein [K10543]
* xylH (ECOK1_4015): D-xylose ABC transporter, permease protein [K10544]
* xylG (ECOK1_4014): D-xylose ABC transporter, ATP-binding protein [K10545; EC 7.5.2.10]
* ECOK1_4601: D-allose-binding periplasmic protein precursor [K10549]
* ECOK1_4600: D-allose transport ATP-binding protein AlsA [K10551; EC 7.5.2.8]
* ugpB (ECOK1_3875): glycerol-3-phosphate-binding periplasmic protein precursor [K05813]
* ugpA (ECOK1_3874): sn-glycerol-3-phosphate transport system permease protein UgpA [K05814]
* ECOK1_3873: sn-glycerol 3-phosphate transport protein [K05815]
* ugpC (ECOK1_3872): sn-glycerol-3-phosphate transport ATP-binding protein [K05816; EC 7.6.2.10]
* pstS (ECOK1_4177): phosphate ABC transporter, periplasmic phosphate-binding protein PstS [K02040]
* pstC (ECOK1_4176): phosphate ABC transporter, permease protein PstC [K02037]
* pstA (ECOK1_4175): phosphate ABC transporter, permease protein PstA [K02038]
* pstB (ECOK1_4174): phosphate ABC transporter, ATP-binding protein PstB [K02036; EC 7.3.2.1]
* phnD (ECOK1_4617): phosphonate ABC transporter, periplasmic phosphonate-binding protein [K02044]
* phnE (ECOK1_4616): phosphonate ABC transporter, permease protein [K02042]
* phnC (ECOK1_4618): phosphonate ABC transporter, ATP-binding protein [K02041; EC 7.3.2.2]
* argT (ECOK1_2543): lysine-arginine-ornithine-binding periplasmic protein [K10013]
* hisM (ECOK1_2540): histidine ABC transporter, permease protein HisM [K10015]
* hisQ (ECOK1_2541): histidine ABC transporter, permease protein HisQ [K10016]
* hisP (ECOK1_2539): histidine ABC transporter, ATP-binding protein [K10017; EC 7.4.2.1]
* hisJ (ECOK1_2542): histidine ABC transporter, periplasmic histidine-binding protein [K10014]
* glnH (ECOK1_0814): glutamine ABC transporter, glutamine-binding periplasmic protein [K10036]
* glnP (ECOK1_0813): glutamine ABC transporter, permease protein [K10037]
* glnQ (ECOK1_0812): glutamine ABC transporter, ATP-binding protein [K10038; EC 7.4.2.1]
* artJ (ECOK1_0862): arginine ABC transporter, periplasmic arginine-binding protein ArtJ [K09996]
* artI (ECOK1_0865): arginine ABC transporter, periplasmic arginine-binding protein ArtI [K09997]
* artM (ECOK1_0863): arginine ABC transporter, permease protein ArtM [K09998]
* artQ (ECOK1_0864): arginine ABC transporter, permease protein ArtQ [K09999]
* artP (ECOK1_0866): arginine ABC transporter, ATP-binding protein [K10000; EC 7.4.2.1]
* gltI (ECOK1_0658): glutamate/aspartate ABC transporter, periplasmic glutamate/aspartate-binding protein [K10001]
* gltK (ECOK1_0656): glutamate/aspartate ABC transporter, permease protein GltK [K10002]
* gltJ (ECOK1_0657): glutamate/aspartate ABC transporter, permease protein GltJ [K10003]
* gltL (ECOK1_0655): glutamate/aspartate ABC transporter, ATP-binding protein [K10004; EC 7.4.2.1]
* ECOK1_3689: amino acid ABC transporter, periplasmic amino acid-binding protein [K09969]
* ECOK1_3690: amino acid ABC transporter, permease protein, His/Glu/Gln/Arg/opine family [K09970]
* ECOK1_3691: amino acid ABC transporter, permease protein, His/Glu/Gln/Arg/opine family [K09971]
* ECOK1_3692: amino acid ABC transporter, ATP-binding protein [K09972; EC 7.4.2.1]
* fliY (ECOK1_2037): cystine-binding periplasmic protein [K02424]
* ECOK1_2035: L-cystine ABC transporter, permease protein [K10009]
* yecC (ECOK1_2034): amino acid ABC transporter, ATP-binding protein [K10010; EC 7.4.2.1]
* livK (ECOK1_3880): high-affinity branched-chain amino acid ABC transporter, periplasmic leucine-specific-binding protein LivK [K01999]
* livJ (ECOK1_3883): high-affinity branched-chain amino acid ABC transporter, periplasmic Leu/Ile/Val-binding protein LivJ [K01999]
* ECOK1_3879: high-affinity branched-chain amino acid ABC transporter, permease protein LivH [K01997]
* livM (ECOK1_3878): high-affinity branched-chain amino acid ABC transporter, permease protein LivM [K01998]
* livG (ECOK1_3877): high-affinity branched-chain amino acid ABC transporter, ATP-binding protein LivG [K01995]
* livF (ECOK1_3876): high-affinity branched-chain amino acid ABC transporter, ATP-binding protein LivF [K01996]
* metQ (ECOK1_0199): D-methionine ABC transporter, periplasmic D-methionine-binding lipoprotein [K02073]
* nlpA (ECOK1_4113): lipoprotein NlpA [K02073]
* metI (ECOK1_0200): D-methionine ABC transporter, permease protein [K02072]
* metN (ECOK1_0201): D-methionine ABC transporter, ATP-binding protein [K02071]
* oppA (ECOK1_1398): oligopeptide ABC transporter, periplasmic oligopeptide-binding protein [K15580]
* mppA (ECOK1_1545): periplasmic murein peptide-binding protein [K15580]
* oppB (ECOK1_1399): oligopeptide ABC transporter, permease protein OppB [K15581]
* oppC (ECOK1_1400): oligopeptide ABC transporter, permease protein OppC [K15582]
* oppD (ECOK1_1401): oligopeptide ABC transporter, ATP-binding protein OppD [K15583]
* oppF (ECOK1_1402): oligopeptide ABC transporter, ATP-binding protein OppF [K10823]
* dppA (ECOK1_3990): dipeptide ABC transporter, periplasmic dipeptide-binding protein [K12368]
* dppB (ECOK1_3989): dipeptide ABC transporter, permease protein DppB [K12369]
* dppC (ECOK1_3988): dipeptide ABC transporter, permease protein DppC [K12370]
* dppD (ECOK1_3987): dipeptide ABC transporter, ATP-binding protein DppD [K12371]
* dppF (ECOK1_3986): dipeptide ABC transporter, ATP-binding protein DppF [K12372]
* sapA (ECOK1_1515): peptide ABC transporter, periplasmic peptide-binding protein [K19226]
* sapB (ECOK1_1514): peptide ABC transporter, permease protein SapB [K19227]
* sapC (ECOK1_1513): peptide ABC transporter, permease protein SapC [K19228]
* sapD (ECOK1_1512): peptide ABC transporter, ATP-binding protein SapD [K19229]
* sapF (ECOK1_1511): peptide ABC transporter, ATP-binding protein SapF [K19230]
* nikA (ECOK1_3905): nickel ABC transporter, periplasmic nickel-binding protein NikA [K15584]
* nikB (ECOK1_3906): nickel ABC transporter, permease protein NikB [K15585]
* nikC (ECOK1_3907): nickel ABC transporter, permease protein NikC [K15586]
* nikD (ECOK1_3908): nickel ABC transporter, ATP-binding protein NikD [K15587; EC 7.2.2.11]
* nikE (ECOK1_3909): nickel ABC transporter, ATP-binding protein NikE [K10824; EC 7.2.2.11]
* ECOK1_0832: peptide/opine/nickel uptake (PepT) family ABC transporter, periplasmic solute-binding protein [K13889]
* ECOK1_0833: peptide/opine/nickel uptake (PepT) family ABC transporter, permease protein [K13890]
* ECOK1_0834: peptide/opine/nickel uptake (PepT) family ABC transporter, permease protein [K13891]
* ECOK1_0831: peptide/opine/nickel uptake (PepT) family ABC transporter, ATP-binding protein [K13892]
* ECOK1_2412: ABC transporter, periplasmic solute-binding proteins [K13893]
* ECOK1_2413: ABC transporter, permease protein [K13894]
* ECOK1_2414: ABC transporter, permease protein [K13895]
* ECOK1_2415: ABC transporter, ATP-binding protein [K13896]
* fepB (ECOK1_0604): ferrienterobactin ABC transporter, ferrienterobactin-binding periplasmic protein FepB [K23185]
* fepD (ECOK1_0602): ferric enterobactin transport system permease protein fepD [K23186]
* fepG (ECOK1_0601): ferric enterobactin ABC transporter, permease protein FepG [K23187]
* fepC (ECOK1_0599): ferric enterobactin ABC transporter, ATP-binding protein FepC [K23188; EC 7.2.2.17, 7.2.2.-]
* fhuD (ECOK1_0155): ferrichrome ABC transporter, periplasmic ferrichrome-binding protein [K23227]
* fhuB (ECOK1_0156): ferrichrome ABC transporter, permease protein FhuB [K23228]
* fhuC (ECOK1_0154): ferrichrome ABC transporter, ATP-binding protein [K10829; EC 7.2.2.16]
* btuF (ECOK1_0161): cobalamin ABC transporter, periplasmic cobalamin-binding protein [K06858]
* btuC (ECOK1_1831): vitamin B12 import system permease protein btuC [K06073]
* btuD (ECOK1_1829): vitamin B12 import ATP-binding protein BtuD [K06074; EC 7.6.2.8]
* znuA (ECOK1_1976): zinc ABC transporter, periplasmic zinc-binding protein [K09815]
* znuB (ECOK1_1978): zinc uptake ABC transporter, permease protein ZnuB [K09816]
* znuC (ECOK1_1977): high-affinity zinc uptake ABC transporter, ATP-binding protein ZnuC [K09817; EC 7.2.2.20]
* sitA (ECOK1_1304): iron chelate ABC transporter, periplasmic iron chelate-binding protein [K11604]
* sitC (ECOK1_1302): iron chelate ABC transporter, permease protein [K11605]
* sitD (ECOK1_1301): iron chelate ABC transporter, permease protein [K11606]
* sitB (ECOK1_1303): iron chelate ABC transporter, ATP-binding protein [K11607]
* ECOK1_3313: conserved hypothetical protein [K16785]
* ECOK1_3314: ABC transporter, ATP-binding protein [K16786; EC 7.-.-.-]
* ECOK1_3316: ABC transporter, ATP-binding protein [K16787; EC 7.-.-.-]
* kpsE (ECOK1_3360): capsule polysaccharide export inner-membrane protein KpsE [K10107]
* ECOK1_3371: capsular polysaccharide transport protein [K09688]
* kpsT (ECOK1_3370): polysialic acid ABC transporter, ATP-binding protein KpsT [K09689; EC 7.6.2.12]
* lolC (ECOK1_1224): lipoprotein-releasing system transmembrane protein LolC [K09808]
* lolE (ECOK1_1226): lipoprotein releasing system, transmembrane protein LolE [K09808]
* lolD (ECOK1_1225): lipoprotein releasing system, ATP-binding protein [K09810; EC 7.6.2.-]
* ccmD (ECOK1_2432): heme exporter protein D [K02196]
* ccmC (ECOK1_2433): heme exporter protein C [K02195]
* ccmB (ECOK1_2434): heme exporter protein CcmB [K02194]
* ccmA (ECOK1_2435): heme ABC exporter, ATP-binding protein CcmA [K02193; EC 7.6.2.5]
* ECOK1_3399: putative permease, YjgP/YjgQ family [K07091]
* ECOK1_4778: putative permease [K07091]
* ECOK1_4779: putative permease [K11720]
* ECOK1_3398: putative permease, YjgP/YjgQ family [K11720]
* lptB (ECOK1_3622): lipopolysaccharide ABC transporter, ATP-binding protein [K06861; EC 7.5.2.5]
* ftsX (ECOK1_3891): cell division protein FtsX [K09811]
* ftsE (ECOK1_3892): cell division ATP-binding protein FtsE [K09812]
* ECOK1_2147: YbtP [K14698; EC 7.-.-.-]
* ECOK1_2146: inner membrane ABC-transporter YbtQ [K14699; EC 7.-.-.-]
* msbA (ECOK1_0981): lipid A export permease/ATP-binding protein MsbA [K11085; EC 7.5.2.6]
* mdlA (ECOK1_0430): multidrug resistance-like ATP-binding protein mdlA [K18889]
* mdlB (ECOK1_0431): multidrug ABC transporter, permease/ATP-binding protein [K18890]
* ECOK1_1110: ABC transporter, ATP-binding protein [K18895]
* cudC (ECOK1_0910): ABC transporter, CydDC cysteine exporter (CydDC-E) family, permease/ATP-binding protein CydC [K16012]
* cydD (ECOK1_0911): ABC transporter, CydDC cysteine exporter (CydDC-E) family, permease/ATP-binding protein CydD [K16013]
* macB (ECOK1_0881): macrolide-specific ABC-type efflux carrier protein MacB [K05685; EC 7.6.2.-]
* yojI (ECOK1_2446): ABC transporter ATP-binding protein yojI [K06159]
* yddA (ECOK1_1651): inner membrane ABC transporter ATP-binding protein yddA [K02471]

This pathway is ABC transporters - Escherichia coli O18:K1:H7 IHE3034 (ExPEC).
KEGG pathway eih02010
Class: Environmental Information Processing > Membrane transport
